Pyrimidine catabolism in Pseudomonas aeruginosa C3719
Subsystem of AGORA2 Pseudomonas aeruginosa C3719, a genome-scale metabolic model of Pseudomonas aeruginosa C3719, version 2.01. It holds 19 reactions and 19 genes.
Reactions are grouped by the subsystem they have in other AGORA2 strains.

- 2-Deoxy-5-hydroxymethylcytidine-5-diphosphate + ATP ⇌ 2-Deoxy-5-hydroxymethylcytidine-5-triphosphate + ADP in the cytoplasm. ATP:2-deoxy-5-hydroxymethylcytidine-5-diphosphate phosphotransferase, encoded by WP_003092811.1.
- cytosine + H2O + H+ → Ammonium + uracil in the cytoplasm. Cytosine Deaminase (EC 3.5.4.1), encoded by WP_003084657.1 or PACG_RS26245.
- 5,6-dihydrouracil + H2O → N-carbamoyl-beta-alaninate + H+ in the cytoplasm. Dihydropyrimidinase (5, 6-Dihydrouracil) (EC 3.5.2.2), encoded by PACG_RS26225 or PACG_RS24410 or PACG_RS28695.
- N-carbamoyl-beta-alaninate + H2O + 2 H+ → beta-alanine + CO2 + Ammonium in the cytoplasm. B-Ureidopropionase (EC 3.5.1.6), encoded by PACG_RS26210.
- 5,6-dihydrothymine + H2O → 3-Ureidoisobutyrate + H+ in the cytoplasm. Dihydropyrimidinase (Dihydrothymine) (EC 3.5.2.2), encoded by PACG_RS26225 or PACG_RS28695 or PACG_RS24410.
- 3-Ureidoisobutyrate + H2O + 2 H+ → D-3-Amino-isobutanoate + CO2 + Ammonium in the cytoplasm. Beta-Ureidopropionase (D-3-Amino-Isobutanoate Forming), encoded by PACG_RS26210.
- 5,6-dihydrothymine + NADP+ ⇌ H+ + NADPH + Thymine in the cytoplasm. Dihydrothymin Dehydrogenase (NADP) (EC 1.3.1.2), encoded by PACG_RS26235.
- phosphate + Thymidine ⇌ 2-Deoxy-D-ribose 1-phosphate + Thymine in the cytoplasm. Thymidine Phosphorylase (EC 2.4.2.2, 2.4.2.4), encoded by PACG_RS33950.
- 5,6-dihydrouracil + NADP+ → H+ + NADPH + uracil in the cytoplasm. dihydrouracil dehydrogenase (NADP) irreversible, encoded by PACG_RS26235.
- dUTP + H2O → dUMP + H+ + Diphosphate in the cytoplasm. DUTP Diphosphatase (EC 3.6.1.-, 3.6.1.23, 3.6.1.9), encoded by WP_003098293.1 or PACG_RS29625 or PACG_RS14295 or WP_003113476.1.
- dUMP + H2O → Deoxyuridine + phosphate in the cytoplasm. 5-Nucleotidase (dUMP) (EC 3.1.3.5, 3.1.3.89), encoded by WP_003118497.1 or PACG_RS22065.
- 5-Methylcytosine + H2O + H+ → Ammonium + Thymine in the cytoplasm. 5-Methylcytosine aminohydrolase (EC 3.5.4.1), encoded by WP_003084657.1 or PACG_RS26245.
- dCMP + H2O → Deoxycytidine + phosphate in the cytoplasm. 5-Nucleotidase (dCMP) (EC 3.1.3.5, 3.1.3.89), encoded by WP_003118497.1.
- Deoxycytidine + H2O + H+ → Deoxyuridine + Ammonium in the cytoplasm. Deoxycytidine Deaminase (EC 3.5.4.5), encoded by PACG_RS13485.
- CMP + H2O → Cytidine + phosphate in the cytoplasm. 5-Nucleotidase (CMP) (EC 3.1.3.5, 3.1.3.91), encoded by WP_003118497.1.
- Cytidine + H2O + H+ → Ammonium + Uridine in the cytoplasm. Cytidine Deaminase (EC 3.5.4.5), encoded by PACG_RS13485.
- dTMP + H2O → phosphate + Thymidine in the cytoplasm. 5-Nucleotidase (dTMP) (EC 3.1.3.35, 3.1.3.5, 3.1.3.89), encoded by WP_003118497.1.
- H2O + P1,P4-Bis(5-uridyl) tetraphosphate; UppppU ⇌ 2 H+ + UMP + UTP in the cytoplasm. P1,P4-Bis(5-nucleosyl)-tetraphosphate nucleotidohydrolase (EC 3.6.1.17), encoded by PACG_RS25295 or PACG_RS20545 or PACG_RS11120.
- H2O + UMP → phosphate + Uridine in the cytoplasm. 5-Nucleotidase (UMP) (EC 3.1.3.5), encoded by WP_003118497.1.

Genes: WP_003092811.1, PACG_RS26210, WP_003084657.1, PACG_RS26245, PACG_RS13485, PACG_RS26225, PACG_RS24410, PACG_RS28695, PACG_RS26235, WP_003098293.1, PACG_RS29625, PACG_RS14295, WP_003113476.1, WP_003118497.1, PACG_RS22065, PACG_RS33950, PACG_RS25295, PACG_RS20545, PACG_RS11120